Path2Models BMID000000142505: Glycine, serine and threonine metabolism
Organism: Brachyspira pilosicoli WesB
19 reactions and 17 genes.
The model assigns no subsystems; reactions are grouped by the KEGG pathway of their KEGG reaction, so a group may be only a fragment of its pathway. Arrows are two-way because the pipeline did not curate directions.

- H(+) + NADH(2-) + 3-phospho-hydroxypyruvate <-> 3-phospho-D-glycerate + NAD(+) in the intracellular. 3-Phospho-D-glycerate:NAD+ 2-oxidoreductase (EC 1.1.1.95), encoded by WESB_1583.
- 3-phospho-D-glycerate <-> 2-phospho-D-glycerate in the intracellular. 2-Phospho-D-glycerate 2,3-phosphomutase (EC 5.4.2.1, 5.4.2.4), encoded by WESB_2306.
- H(+) + 3-phospho-D-glycerate + ADP <-> D-glycerate + ATP in the intracellular. ATP:(R)-glycerate 3-phosphotransferase (EC 2.7.1.31), encoded by WESB_1936.
- H(+) + NADH(2-) + L-aspartate 4-semialdehyde <-> L-homoserine zwitterion + NAD(+) in the intracellular. L-Homoserine:NAD+ oxidoreductase (EC 1.1.1.3), encoded by WESB_1487.
- H(+) + O-phosphonato-L-homoserine(2-) + ADP <-> ATP + L-homoserine zwitterion in the intracellular. ATP:L-homoserine O-phosphotransferase (EC 2.7.1.39), encoded by WESB_1091.
- H(+) + L-aspartate 4-semialdehyde + NADPH <-> L-homoserine zwitterion + NADP(+) in the intracellular. L-homoserine:NADP+ oxidoreductase (EC 1.1.1.3), encoded by WESB_1487.
- H(+) + 4-phosphonato-L-aspartic acid(2-) + NADPH <-> L-aspartate 4-semialdehyde + NADP(+) + phosphate in the intracellular. L-Aspartate-4-semialdehyde:NADP+ oxidoreductase (phosphorylating) (EC 1.2.1.11), encoded by WESB_2594.
- L-ornithinium(1+) + guanidinoacetic acid zwitterion <-> glycine + L-argininium(1+) in the intracellular. L-Arginine:glycine amidinotransferase (EC 2.1.4.1), encoded by WESB_1480.
- glycine + acetaldehyde <-> L-allothreonine zwitterion in the intracellular. L-Allothreonine acetaldehyde-lyase (EC 4.1.2.48, 4.1.2.49, 4.1.2.5), encoded by WESB_0396.
- (6R)-5,10-methylenetetrahydrofolate + H2O + glycine <-> L-serine + (6S)-5,6,7,8-tetrahydrofolate in the intracellular. 5,10-Methylenetetrahydrofolate:glycine hydroxymethyltransferase (EC 2.1.2.1), encoded by WESB_0361.
- H2O + O-phospho-L-serine <-> L-serine + phosphate in the intracellular. O-phospho-L-serine phosphohydrolase (EC 3.1.3.2, 3.1.3.26, 3.1.3.3, 3.1.3.8), encoded by WESB_1584.
- NH4(+) + pyruvate <-> L-serine in the intracellular. L-serine ammonia-lyase (EC 4.2.1.13, 4.3.1.15, 4.3.1.17, 4.3.1.19), encoded by WESB_1746 or WESB_1747.
- H2O + D-glyceraldehyde 3-phosphate + L-tryptophan zwitterion <-> L-serine + (1S,2R)-1-C-(indol-3-yl)glycerol 3-phosphate(2-) in the intracellular. L-serine hydro-lyase [adding 1-C-(indol-3-yl)glycerol 3-phosphate; L-tryptophan and glyceraldehyde-3-phosphate-forming] (EC 4.2.1.20), encoded by WESB_1400.
- L-serine + glyoxylate <-> glycine + 3-hydroxypyruvate in the intracellular. L-Serine:glyoxylate aminotransferase (EC 2.6.1.45), encoded by WESB_0361.
- glycine + acetaldehyde <-> L-threonine zwitterion in the intracellular. L-threonine acetaldehyde-lyase (glycine-forming) (EC 4.1.2.48, 4.1.2.5), encoded by WESB_0396.
- O-phosphonato-L-homoserine(2-) + H2O <-> L-threonine zwitterion + phosphate in the intracellular. O-phospho-L-homoserine phosphate-lyase (adding water;L-threonine-forming) (EC 4.2.3.1, 4.2.99.2), encoded by WESB_1090.
- NH4(+) + dihydrolipoylprotein + (6R)-5,10-methylenetetrahydrofolate <-> (6S)-5,6,7,8-tetrahydrofolate + S(8)-aminomethyldihydrolipoylprotein in the intracellular. S-aminomethyldihydrolipoylprotein:(6S)-tetrahydrofolate aminomethyltransferase (ammonia-forming) (EC 2.1.2.10), encoded by WESB_0361.
- ATP + L-aspartate(1-) <-> 4-phosphonato-L-aspartic acid(2-) + ADP in the intracellular. ATP:L-aspartate 4-phosphotransferase (EC 2.7.2.4), encoded by WESB_2267.
- homocysteine zwitterion + betaine <-> N,N-dimethylglycine zwitterion + L-methionine zwitterion in the intracellular. Trimethylaminoacetate:L-homosysteine S-methyltransferase (EC 2.1.1.5), encoded by WESB_1674 or WESB_1675.